One subsystem of filtered-Reactions.tbl (DriesClose/Validation-PaRMMoSaHN), a genome-scale metabolic model of an organism or community that the file does not name: 3 reactions and 1 gene.

1. UDP-N-acetyl-D-glucosamine 2-epimerase, EC 5.1.3.14
   H2O + UDP-N-acetylglucosamine -> UDP + N-Acetyl-D-mannosamine  (cytosol)
   Genes: EGBHEG_24720

2. UDP-N-acetyl-D-glucosamine 2-epimerase, EC 5.1.3.14
   UDP-N-acetylglucosamine <-> UDP-N-acetyl-D-mannosamine  (cytosol)
   Genes: EGBHEG_24720

3. N-acetyl-D-mannosamine N-acetylmannosaminohydrolase, EC 5.1.3.14
   H2O + UDP-N-acetyl-D-mannosamine -> UDP + N-Acetyl-D-mannosamine  (cytosol)
   Genes: EGBHEG_24720

Subsystem: UDP-N-acetyl-alpha-D-mannosaminouronate biosynthesis